Nucleotide Salvage Pathway in bacterium endosymbiont of Pedicinus badii PRUG
Subsystem of EMBL GEMs bacterium endosymbiont of Pedicinus badii PRUG, a genome-scale metabolic model of bacterium endosymbiont of Pedicinus badii PRUG. It holds 46 reactions and 17 genes.
The model file names no subsystems; reactions are grouped by the subsystem or pathway that their identifiers have in BiGG, VMH, KEGG or MetaCyc, so a group may be only a fragment of its pathway.

1. 2',3'-cyclic-nucleotide phosphodiesterase (UMP) (periplasm), EC 3.1.4.16
   2',3'-Cyclic UMP + H2O -> 3'-UMP + H+  (periplasm)

2. 2',3'-cyclic-nucleotide phosphodiesterase (CMP) (periplasm), EC 3.1.4.16
   2',3'-Cyclic CMP + H2O -> 3'-cmp + H+  (periplasm)

3. 2',3'-cyclic-nucleotide phosphodiesterase (AMP) (periplasm), EC 3.1.4.16
   2',3'-Cyclic AMP + H2O -> 3'-AMP + H+  (periplasm)

4. 2',3'-cyclic-nucleotide phosphodiesterase (GMP) (periplasm), EC 3.1.4.16
   2',3'-Cyclic GMP + H2O -> 3'-GMP + H+  (periplasm)

5. Adenylate kinase, EC 2.7.4.3
   AMP + ATP <-> 2 ADP  (cytosol)
   Genes: WP_080872105.1

6. Adentylate kinase (GTP), EC 2.7.4.4
   AMP + GTP <-> ADP + GDP  (cytosol)
   Genes: WP_080872105.1

7. Adentylate kinase (ITP)
   AMP + ITP <-> ADP + IDP  (cytosol)
   Genes: WP_080872105.1

8. Ap4A synthetase, EC 2.7.7
   2 ATP + H+ -> P1,P4-Bis(5'-adenosyl) tetraphosphate + Diphosphate  (cytosol)
   Genes: WP_080872681.1

9. Ap4A hydrolase, EC 3.6.1.41
   P1,P4-Bis(5'-adenosyl) tetraphosphate + H2O -> 2 ADP + 2 H+  (cytosol)
   Genes: WP_080873223.1

10. Cytosine deaminase, EC 3.5.4.1
   Cytosine + H+ + H2O -> Ammonium + Uracil  (cytosol)
   Genes: WP_080872572.1

11. Uracil phosphoribosyltransferase, EC 2.4.2.9
   5-Phospho-alpha-D-ribose 1-diphosphate + Uracil -> Diphosphate + UMP  (cytosol)
   Genes: WP_080872545.1

12. 5'-nucleotidase (UMP), EC 3.1.3.5
   H2O + UMP -> Phosphate + Uridine  (cytosol)
   Genes: WP_080873352.1

13. Uridine kinase  ATPUridine, EC 2.7.1.48
   ATP + Uridine -> ADP + H+ + UMP  (cytosol)

14. UMP kinase, EC 2.7.4.4
   ATP + UMP <-> ADP + UDP  (cytosol)
   Genes: WP_080872662.1

15. Deoxyadenylate kinase, EC 2.7.4.3
   ATP + DAMP <-> ADP + DADP  (cytosol)
   Genes: WP_080872105.1 or WP_080873121.1

16. Nucleoside-diphosphate kinase (ATP:dADP), EC 2.7.4.6
   ATP + DADP <-> ADP + DATP  (cytosol)
   Genes: WP_080872105.1

17. Deoxyguanylate kinase (dGMP:ATP), EC 2.7.4.8
   ATP + DGMP <-> ADP + DGDP  (cytosol)
   Genes: WP_080872858.1

18. Nucleoside-diphosphate kinase (ATP:dGDP), EC 2.7.4.6
   ATP + DGDP <-> ADP + DGTP  (cytosol)
   Genes: WP_080872105.1

19. Guanine phosphoribosyltransferase, EC 2.4.2.8
   Guanine + 5-Phospho-alpha-D-ribose 1-diphosphate -> GMP + Diphosphate  (cytosol)
   Genes: WP_080873281.1

20. Guanylate kinase (GMP:ATP), EC 2.7.4.8
   ATP + GMP <-> ADP + GDP  (cytosol)
   Genes: WP_080872858.1

21. Hypoxanthine phosphoribosyltransferase (Hypoxanthine), EC 2.4.2.8
   Hypoxanthine + 5-Phospho-alpha-D-ribose 1-diphosphate -> IMP + Diphosphate  (cytosol)
   Genes: WP_080873281.1

22. Nucleoside-diphosphate kinase (ATP:GDP), EC 2.7.4.6
   ATP + GDP <-> ADP + GTP  (cytosol)
   Genes: WP_080872105.1

23. Nucleoside-diphosphate kinase (ATP:UDP), EC 2.7.4.6
   ATP + UDP <-> ADP + UTP  (cytosol)
   Genes: WP_080872105.1

24. Nucleoside-diphosphate kinase (ATP:CDP), EC 2.7.4.6
   ATP + CDP <-> ADP + CTP  (cytosol)
   Genes: WP_080872105.1

25. Nicotinate-nucleotide adenylyltransferase, EC 2.7.7.18
   ATP + H+ + Nicotinate D-ribonucleotide <-> Deamino-NAD+ + Diphosphate  (cytosol)
   Genes: WP_080872129.1

26. 5'-nucleotidase (dIMP) (periplasm)
   DIMP + H2O -> Deoxyinosine + Phosphate  (periplasm)

27. 5'-nucleotidase (dGMP), EC 3.1.3.89
   DGMP + H2O -> Deoxyguanosine + Phosphate  (periplasm)

28. 5'-nucleotidase (GMP), EC 3.1.3.5
   GMP + H2O -> Guanosine + Phosphate  (periplasm)

29. Nucleoside-triphosphatase (GTP) (periplasm), EC 3.6.5.6
   GTP + H2O -> GDP + H+ + Phosphate  (periplasm)

30. Purine-nucleoside phosphorylase (Adenosine), EC 2.4.2.1
   Adenosine + Phosphate <-> Adenine + Alpha-D-Ribose 1-phosphate  (cytosol)

31. Ribonucleoside-diphosphate reductase (ADP), EC 1.17.4.1
   ADP + Reduced thioredoxin -> DADP + H2O + Oxidized thioredoxin  (cytosol)
   Genes: WP_080872915.1 or (WP_080872461.1 and WP_080872463.1) or (WP_080872461.1 and WP_080872463.1 and WP_080872915.1)

32. Ribonucleoside-diphosphate reductase (GDP), EC 1.17.4.1
   GDP + Reduced thioredoxin -> DGDP + H2O + Oxidized thioredoxin  (cytosol)
   Genes: WP_080872915.1 or (WP_080872461.1 and WP_080872463.1) or (WP_080872461.1 and WP_080872463.1 and WP_080872915.1)

33. Ribonucleoside-diphosphate reductase (CDP), EC 1.17.4.1
   CDP + Reduced thioredoxin -> DCDP + H2O + Oxidized thioredoxin  (cytosol)
   Genes: WP_080872915.1 or (WP_080872461.1 and WP_080872463.1) or (WP_080872461.1 and WP_080872463.1 and WP_080872915.1)

34. Nucleoside-diphosphate kinase (ATP:dCDP), EC 2.7.4.6
   ATP + DCDP <-> ADP + DCTP  (cytosol)
   Genes: WP_080872105.1

35. DCTP deaminase, EC 3.5.4.13
   DCTP + H+ + H2O -> DUTP + Ammonium  (cytosol)
   Genes: WP_080872448.1

36. DUTP diphosphatase, EC 3.6.1.23
   DUTP + H2O -> DUMP + H+ + Diphosphate  (cytosol)
   Genes: WP_080872855.1

37. 5'-nucleotidase (dUMP), EC 3.1.3.89
   DUMP + H2O -> Deoxyuridine + Phosphate  (cytosol)
   Genes: WP_080873352.1

38. Deoxyuridine kinase (ATP:Deoxyuridine), EC 2.7.1.21
   ATP + Deoxyuridine -> ADP + DUMP + H+  (cytosol)

39. Uridylate kinase (dUMP), EC 2.7.4.9
   ATP + DUMP <-> ADP + DUDP  (cytosol)
   Genes: WP_080872662.1

40. Nucleoside-diphosphate kinase (ATP:dUDP), EC 2.7.4.6
   ATP + DUDP <-> ADP + DUTP  (cytosol)
   Genes: WP_080872105.1

41. Ribonucleoside-diphosphate reductase (UDP), EC 1.17.4.1
   Reduced thioredoxin + UDP -> DUDP + H2O + Oxidized thioredoxin  (cytosol)
   Genes: WP_080872915.1 or (WP_080872461.1 and WP_080872463.1) or (WP_080872461.1 and WP_080872463.1 and WP_080872915.1)

42. Ribonucleoside-triphosphate reductase (ATP) (flavodoxin)
   ATP + Flavodoxin (reduced) - obsolete -> DATP + H2O + Flavodoxin (oxidized) - obsolete  (cytosol)

43. DTMP kinase, EC 2.7.4.9
   ATP + DTMP <-> ADP + DTDP  (cytosol)
   Genes: WP_080872282.1

44. Nucleoside-diphosphate kinase (ATP:dTDP), EC 2.7.4.6
   ATP + DTDP <-> ADP + DTTP  (cytosol)
   Genes: WP_080872105.1

45. 5'-nucleotidase (dTMP), EC 3.1.3.89
   DTMP + H2O -> Phosphate + Thymidine  (cytosol)
   Genes: WP_080873352.1

46. Thymidine kinase (ATP:thymidine), EC 2.7.1.21
   ATP + Thymidine -> ADP + DTMP + H+  (cytosol)